iMM904 (cselig/COBRApy_tools): Transport  Endoplasmic Reticular
Organism: Saccharomyces cerevisiae S288C
16 reactions.

- 6 phospho D glucono 1 5 lactone [cytosol] <-> 6 phospho D glucono 1 5 lactone [endoplasmic_Reticulum]. 6 phospho D glucono 1 5 lactone endoplasmic reticular transport via diffusion, no gene assigned.
- Ceramide 1 Sphinganinen C240 [cytosol] <-> Ceramide 1 Sphinganinen C240 [endoplasmic_Reticulum]. ceramide 1 C24 endoplasmic reticular transport, no gene assigned.
- Ceramide 1 Sphinganinen C260 [cytosol] <-> Ceramide 1 Sphinganinen C260 [endoplasmic_Reticulum]. ceramide 1 C26 endoplasmic reticular transport, no gene assigned.
- Ceramide 2 Phytosphingosinen C240 [cytosol] <-> Ceramide 2 Phytosphingosinen C240 [endoplasmic_Reticulum]. ceramide 2 C24 endoplasmic reticular transport, no gene assigned.
- Ceramide 2 Phytosphingosinen C260 [cytosol] <-> Ceramide 2 Phytosphingosinen C260 [endoplasmic_Reticulum]. ceramide 2 C26 endoplasmic reticular transport, no gene assigned.
- Dolichol phosphate [cytosol] + H [cytosol] <-> Dolichol phosphate [endoplasmic_Reticulum] + H [endoplasmic_Reticulum]. dolichol phosphate endoplasmic reticular transport via proton symport, no gene assigned.
- Ergosterol [endoplasmic_Reticulum] <-> Ergosterol [cytosol]. ergosterol endoplasmic reticular transport, no gene assigned.
- Ergosta 5 7 22 24 28 tetraen 3beta ol [cytosol] <-> Ergosta 5 7 22 24 28 tetraen 3beta ol [endoplasmic_Reticulum]. Ergosta 5 6 22 24 28 tetraen 3beta ol endoplamic reticular transport, no gene assigned.
- D Glucose 6 phosphate [cytosol] <-> D Glucose 6 phosphate [endoplasmic_Reticulum]. glucose 6 phosphate endoplasmic reticular transport via diffusion, no gene assigned.
- H2O [cytosol] <-> H2O [endoplasmic_Reticulum]. H2O endoplasmic reticulum transport, no gene assigned.
- Mannan [cytosol] <-> Mannan [endoplasmic_Reticulum]. mannan endoplasmic reticulum transport via diffusion, no gene assigned.
- O2 [cytosol] <-> O2 [endoplasmic_Reticulum]. O2 transport endoplasmic reticulum, no gene assigned.
- Phytosphingosine 1 phosphate [cytosol] -> Phytosphingosine 1 phosphate [endoplasmic_Reticulum]. phytosphinganine 1 phosphate endoplasmic reticular transport, no gene assigned.
- Sphinganine 1 phosphate [cytosol] -> Sphinganine 1 phosphate [endoplasmic_Reticulum]. sphinganine 1 phosphate endoplasmic reticular transport, no gene assigned.
- S Squalene 2 3 epoxide [endoplasmic_Reticulum] <-> S Squalene 2 3 epoxide [cytosol]. Squalene 2 3 epoxide endoplamic reticular transport, no gene assigned.
- Squalene [cytosol] <-> Squalene [endoplasmic_Reticulum]. squalene endoplamic reticular transport, no gene assigned.